One subsystem of Citrobacter_portucalensis_Metacyc (JunGeng/Microbiota-D3), a genome-scale metabolic model of Citrobacter portucalensis: 3 reactions and 3 genes.

- [1-(2-amino-7-methyl-4-oxo-7,8-dihydro-3H-pteridin-6-yl)]ethyl diphosphate + 4-(beta-D-ribofuranosyl)aminobenzene-5'-phosphate → [1-(2-amino-7-methyl-4-oxo-7,8-dihydro-3H-pteridin-6-yl)]ethyl-4-(beta-D-ribofuranosyl)aminobenzene 5'-phosphate + diphosphate in the system. dihydropteroate synthase (EC 2.5.1.105), encoded by WP_032942603.1.
- 7,8-dihydroneopterin → 6-(hydroxymethyl)-7,8-dihydropterin + glycolaldehyde in the system. dihydroneopterin aldolase;7,8-dihydroneopterin aldolase (EC 4.1.2.25), encoded by folB.
- chorismate → 4-Hydroxybenzoate + pyruvate in the system. chorismate lyase (EC 4.1.3.40), encoded by WP_003826587.1.

Subsystem: tetrahydromethanopterin biosynthesis